Metabolic pathways - Bacteroides intestinalis (part 2 of 6)
KEGG pathway bis01100
Organism: Bacteroides intestinalis (Prokaryotes > Bacteria > Bacteroidota > Bacteroides)
Genes are placed on KEGG's reference pathway by orthology. The organism may not use every step.

De novo pyrimidine biosynthesis, glutamine (+ PRPP) => UMP (module M00051, complete in this genome)
(2) Carbamoyl phosphate <=> N-Carbamoyl-L-aspartate. Carbamoyl phosphate + L-Aspartate <=> Orthophosphate + N-Carbamoyl-L-aspartate (R01397, EC 2.1.3.2). Catalysed by aspartate carbamoyltransferase catalytic subunit: pyrB (DXK01_016765); aspartate carbamoyltransferase regulatory subunit: DXK01_016770.
(3) N-Carbamoyl-L-aspartate <=> (S)-Dihydroorotate. (S)-Dihydroorotate + H2O <=> N-Carbamoyl-L-aspartate (R01993, EC 3.5.2.3). Catalysed by dihydroorotase: DXK01_019700.
(4) (S)-Dihydroorotate <=> Orotate. (S)-Dihydroorotate + Fumarate <=> Orotate + Succinate (R01867, EC 1.3.98.1). Catalysed by dihydroorotate dehydrogenase (fumarate): DXK01_014385. Alternatively: (S)-Dihydroorotate + NAD+ <=> Orotate + H+ + NADH (R01869, EC 1.3.1.14). Catalysed by dihydroorotate dehydrogenase electron transfer subunit: DXK01_015840; dihydroorotate dehydrogenase (NAD+) catalytic subunit: DXK01_015835.
(5) Orotate + 5-Phospho-alpha-D-ribose 1-diphosphate <=> Orotidine 5'-phosphate. Orotidine 5'-phosphate + Diphosphate <=> Orotate + 5-Phospho-alpha-D-ribose 1-diphosphate (R01870, EC 2.4.2.10). Catalysed by orotate phosphoribosyltransferase: DXK01_002320.
(6) Orotidine 5'-phosphate <=> UMP. Orotidine 5'-phosphate <=> UMP + CO2 (R00965, EC 4.1.1.23). Catalysed by orotidine-5'-phosphate decarboxylase: pyrF (DXK01_010085).

Citrate cycle, first carbon oxidation, oxaloacetate => 2-oxoglutarate (module M00010, complete in this genome)
(1) Oxaloacetate + Acetyl-CoA <=> Citrate. Citrate + CoA <=> Acetyl-CoA + H2O + Oxaloacetate (R00351, EC 2.3.3.1). Catalysed by citrate synthase: DXK01_022190.
(2) Citrate <=> Isocitrate. Citrate <=> cis-Aconitate + H2O (R01325, EC 4.2.1.3). Catalysed by aconitate hydratase: DXK01_022200. Then: Isocitrate <=> cis-Aconitate + H2O (R01900, EC 4.2.1.3). Catalysed by aconitate hydratase: DXK01_022200. Alternatively: Citrate <=> Isocitrate (R01324, EC 4.2.1.3). Catalysed by aconitate hydratase: DXK01_022200.
(3) Isocitrate <=> 2-Oxoglutarate. Isocitrate + NADP+ <=> Oxalosuccinate + NADPH + H+ (R01899, EC 1.1.1.42). Catalysed by isocitrate dehydrogenase: DXK01_022195. Then: Oxalosuccinate <=> 2-Oxoglutarate + CO2 (R00268, EC 1.1.1.42). Catalysed by isocitrate dehydrogenase: DXK01_022195. Alternatively: Isocitrate + NADP+ <=> 2-Oxoglutarate + CO2 + NADPH + H+ (R00267, EC 1.1.1.42). Catalysed by isocitrate dehydrogenase: DXK01_022195.

NAD biosynthesis, aspartate => quinolinate => NAD (module M00115, complete in this genome)
(1) L-Aspartate <=> Iminoaspartate. L-Aspartate + Oxygen <=> Iminoaspartate + Hydrogen peroxide (R00481, EC 1.4.3.16). Catalysed by L-aspartate oxidase: nadB (DXK01_005045). Alternatively: L-Aspartate + NAD+ <=> Iminoaspartate + NADH + H+ (R07410, EC 1.4.1.21). Catalysed by aspartate dehydrogenase: DXK01_018245. Alternatively: L-Aspartate + NADP+ <=> Iminoaspartate + NADPH + H+ (R07407, EC 1.4.1.21). Catalysed by aspartate dehydrogenase: DXK01_018245.
(2) Iminoaspartate <=> Quinolinate. Quinolinate + 2 H2O + Orthophosphate <=> Iminoaspartate + Glycerone phosphate (R04292, EC 2.5.1.72). Catalysed by quinolinate synthase: nadA (DXK01_004765).
(3) Quinolinate <=> Nicotinate D-ribonucleotide. Nicotinate D-ribonucleotide + Diphosphate + CO2 <=> Quinolinate + 5-Phospho-alpha-D-ribose 1-diphosphate (R03348, EC 2.4.2.19). Catalysed by nicotinate-nucleotide pyrophosphorylase (carboxylating): nadC (DXK01_014540).
(4) Nicotinate D-ribonucleotide <=> Deamino-NAD+. ATP + Nicotinate D-ribonucleotide <=> Diphosphate + Deamino-NAD+ (R03005, EC 2.7.7.18). Catalysed by nicotinate-nucleotide adenylyltransferase: DXK01_021750.
(5) Deamino-NAD+ <=> NAD+. ATP + Deamino-NAD+ + L-Glutamine + H2O <=> AMP + Diphosphate + NAD+ + L-Glutamate (R00257, EC 6.3.5.1). Catalysed by NAD+ synthase (glutamine-hydrolysing): DXK01_019440.

Tryptophan biosynthesis, chorismate => tryptophan (module M00023, complete in this genome)
(1) Chorismate <=> Anthranilate. Chorismate + Ammonia <=> Anthranilate + Pyruvate + H2O (R00985, EC 4.1.3.27). Catalysed by anthranilate synthase component I: DXK01_015345; anthranilate synthase component II: DXK01_015340. Alternatively: Chorismate + L-Glutamine <=> Anthranilate + Pyruvate + L-Glutamate (R00986, EC 4.1.3.27). Catalysed by anthranilate synthase component I: DXK01_015345; anthranilate synthase component II: DXK01_015340.
(2) Anthranilate <=> N-(5-Phospho-D-ribosyl)anthranilate. N-(5-Phospho-D-ribosyl)anthranilate + Diphosphate <=> Anthranilate + 5-Phospho-alpha-D-ribose 1-diphosphate (R01073, EC 2.4.2.18). Catalysed by anthranilate phosphoribosyltransferase: trpD (DXK01_015335).
(3) N-(5-Phospho-D-ribosyl)anthranilate <=> 1-(2-Carboxyphenylamino)-1-deoxy-D-ribulose 5-phosphate (R03509, EC 5.3.1.24). Catalysed by phosphoribosylanthranilate isomerase: DXK01_015325.
(4) 1-(2-Carboxyphenylamino)-1-deoxy-D-ribulose 5-phosphate <=> Indoleglycerol phosphate. 1-(2-Carboxyphenylamino)-1-deoxy-D-ribulose 5-phosphate <=> Indoleglycerol phosphate + CO2 + H2O (R03508, EC 4.1.1.48). Catalysed by indole-3-glycerol phosphate synthase: trpC (DXK01_015330).
(5) Indoleglycerol phosphate <=> L-Tryptophan. L-Serine + Indoleglycerol phosphate <=> L-Tryptophan + D-Glyceraldehyde 3-phosphate + H2O (R02722, EC 4.2.1.20). Catalysed by tryptophan synthase alpha chain: DXK01_015320; tryptophan synthase beta chain: trpB (DXK01_015350); tryptophan synthase beta chain: DXK01_012755.

Guanine ribonucleotide biosynthesis, IMP => GDP,GTP (module M00050, complete in this genome)
(1) IMP <=> Xanthosine 5'-phosphate. IMP + NAD+ + H2O <=> Xanthosine 5'-phosphate + NADH + H+ (R01130, EC 1.1.1.205). Catalysed by IMP dehydrogenase: guaB (DXK01_001450).
(2) Xanthosine 5'-phosphate <=> GMP. ATP + Xanthosine 5'-phosphate + Ammonia <=> AMP + Diphosphate + GMP (R01230, EC 6.3.5.2). Catalysed by GMP synthase (glutamine-hydrolysing): guaA (DXK01_009465), guaA (DXK01_010450). Alternatively: ATP + Xanthosine 5'-phosphate + L-Glutamine + H2O <=> AMP + Diphosphate + GMP + L-Glutamate (R01231, EC 6.3.5.2). Catalysed by GMP synthase (glutamine-hydrolysing): guaA.
(3) GMP <=> GDP. ATP + GMP <=> ADP + GDP (R00332, EC 2.7.4.8). Catalysed by guanylate kinase: DXK01_021760.
(4) GDP <=> GTP. ATP + GDP <=> ADP + GTP (R00330, EC 2.7.4.6). Catalysed by nucleoside-diphosphate kinase: DXK01_011505.

Pyrimidine ribonucleotide biosynthesis, UMP => UDP/UTP,CDP/CTP (module M00052, complete in this genome)
(1) UMP <=> UDP. ATP + UMP <=> ADP + UDP (R00158, EC 2.7.4.22). Catalysed by uridylate kinase: DXK01_009045.
(2) UDP <=> UTP. ATP + UDP <=> ADP + UTP (R00156, EC 2.7.4.6). Catalysed by nucleoside-diphosphate kinase: DXK01_011505.
(3) UTP <=> CTP. ATP + UTP + Ammonia <=> ADP + Orthophosphate + CTP (R00571, EC 6.3.4.2). Catalysed by CTP synthase: DXK01_018105. Alternatively: ATP + UTP + L-Glutamine + H2O <=> ADP + Orthophosphate + CTP + L-Glutamate (R00573, EC 6.3.4.2). Catalysed by CTP synthase: DXK01_018105.
(4) CTP <=> CDP. ATP + CDP <=> ADP + CTP (R00570, EC 2.7.4.6). Catalysed by nucleoside-diphosphate kinase: DXK01_011505.

Pantothenate biosynthesis, valine/L-aspartate => pantothenate (module M00119, complete in this genome)
(1) L-Valine <=> 3-Methyl-2-oxobutanoic acid. Reaction R01214 (DXK01_001180), as in step 5 of module M00019.
(2) 3-Methyl-2-oxobutanoic acid <=> 2-Dehydropantoate. 5,10-Methylenetetrahydrofolate + 3-Methyl-2-oxobutanoic acid + H2O <=> Tetrahydrofolate + 2-Dehydropantoate (R01226, EC 2.1.2.11). Catalysed by 3-methyl-2-oxobutanoate hydroxymethyltransferase: panB (DXK01_016975).
(3) 2-Dehydropantoate <=> (R)-Pantoate. (R)-Pantoate + NADP+ <=> 2-Dehydropantoate + NADPH + H+ (R02472, EC 1.1.1.169). Catalysed by 2-dehydropantoate 2-reductase: DXK01_004330.
(4) New starting compound: L-Aspartate <=> beta-Alanine. L-Aspartate <=> beta-Alanine + CO2 (R00489, EC 4.1.1.11, 4.1.1.15). Catalysed by aspartate 1-decarboxylase: DXK01_010610; glutamate decarboxylase: DXK01_014595.
(5) (R)-Pantoate + beta-Alanine <=> Pantothenate. ATP + (R)-Pantoate + beta-Alanine <=> AMP + Diphosphate + Pantothenate (R02473, EC 6.3.2.1). Catalysed by pantoate--beta-alanine ligase: DXK01_010605.

Coenzyme A biosynthesis, pantothenate => CoA (module M00120, complete in this genome)
(1) Pantothenate <=> D-4'-Phosphopantothenate. ATP + Pantothenate <=> ADP + D-4'-Phosphopantothenate (R03018, EC 2.7.1.33). Catalysed by type III pantothenate kinase: DXK01_011510; type II pantothenate kinase: coaW (DXK01_011405).
(2) D-4'-Phosphopantothenate <=> (R)-4'-Phosphopantothenoyl-L-cysteine. CTP + D-4'-Phosphopantothenate + L-Cysteine <=> CMP + Diphosphate + (R)-4'-Phosphopantothenoyl-L-cysteine (R04231, EC 6.3.2.5). Catalysed by phosphopantothenoylcysteine decarboxylase / phosphopantothenate---cysteine ligase: coaBC (DXK01_014340).
(3) (R)-4'-Phosphopantothenoyl-L-cysteine <=> Pantetheine 4'-phosphate. (R)-4'-Phosphopantothenoyl-L-cysteine <=> Pantetheine 4'-phosphate + CO2 (R03269, EC 4.1.1.36). Catalysed by phosphopantothenoylcysteine decarboxylase / phosphopantothenate---cysteine ligase: coaBC.
(4) Pantetheine 4'-phosphate <=> Dephospho-CoA. ATP + Pantetheine 4'-phosphate <=> Diphosphate + Dephospho-CoA (R03035, EC 2.7.7.3). Catalysed by pantetheine-phosphate adenylyltransferase: coaD (DXK01_005700).
(5) Dephospho-CoA <=> CoA. ATP + Dephospho-CoA <=> ADP + CoA (R00130, EC 2.7.1.24). Catalysed by dephospho-CoA kinase: DXK01_012510.

Biotin biosynthesis, pimeloyl-ACP/CoA => biotin (module M00123, complete in this genome)
(1) Pimeloyl-[acyl-carrier protein] <=> 8-Amino-7-oxononanoate. Pimeloyl-[acyl-carrier protein] + L-Alanine <=> 8-Amino-7-oxononanoate + Acyl-carrier protein + CO2 (R10124, EC 2.3.1.47). Catalysed by 8-amino-7-oxononanoate synthase: DXK01_014830, DXK01_015935.
(2) New starting compound: Pimeloyl-CoA <=> 8-Amino-7-oxononanoate. Pimeloyl-CoA + L-Alanine <=> 8-Amino-7-oxononanoate + CoA + CO2 (R03210, EC 2.3.1.47). Catalysed by 8-amino-7-oxononanoate synthase: DXK01_014830, DXK01_015935.
(3) 8-Amino-7-oxononanoate <=> 7,8-Diaminononanoate. S-Adenosyl-L-methionine + 8-Amino-7-oxononanoate <=> S-Adenosyl-4-methylthio-2-oxobutanoate + 7,8-Diaminononanoate (R03231, EC 2.6.1.62). Catalysed by adenosylmethionine---8-amino-7-oxononanoate aminotransferase: bioA (DXK01_014835).
(4) 7,8-Diaminononanoate <=> Dethiobiotin. ATP + 7,8-Diaminononanoate + CO2 <=> ADP + Orthophosphate + Dethiobiotin (R03182, EC 6.3.3.3). Catalysed by dethiobiotin synthetase: bioD (DXK01_014815).
(5) Dethiobiotin <=> Biotin. Dethiobiotin + Sulfur donor + 2 S-Adenosyl-L-methionine + 2 e- + 2 H+ <=> Biotin + 2 L-Methionine + 2 5'-Deoxyadenosine (R01078, EC 2.8.1.6). Catalysed by biotin synthase: hydE (DXK01_013760).

Galacturonate degradation, bacteria, galacturonate => pyruvate + glyceraldehyde-3P (module M00631, complete in this genome)
(1) D-Galacturonate <=> D-Tagaturonate (R01983, EC 5.3.1.12). Catalysed by glucuronate isomerase: uxaC (DXK01_016305), uxaC (DXK01_018020).
(2) D-Tagaturonate <=> D-Altronate. D-Altronate + NAD+ <=> D-Tagaturonate + NADH + H+ (R02555, EC 1.1.1.58). Catalysed by tagaturonate reductase: DXK01_016295.
(3) D-Altronate <=> 2-Dehydro-3-deoxy-D-gluconate. D-Altronate <=> 2-Dehydro-3-deoxy-D-gluconate + H2O (R01540, EC 4.2.1.7). Catalysed by altronate hydrolase: DXK01_015155.
(4) 2-Dehydro-3-deoxy-D-gluconate <=> 2-Dehydro-3-deoxy-6-phospho-D-gluconate. ATP + 2-Dehydro-3-deoxy-D-gluconate <=> ADP + 2-Dehydro-3-deoxy-6-phospho-D-gluconate (R01541, EC 2.7.1.45). Catalysed by 2-dehydro-3-deoxygluconokinase: DXK01_015165, DXK01_020250.
(5) 2-Dehydro-3-deoxy-6-phospho-D-gluconate <=> Pyruvate + D-Glyceraldehyde 3-phosphate. 2-Dehydro-3-deoxy-6-phospho-D-gluconate <=> D-Glyceraldehyde 3-phosphate + Pyruvate (R05605, EC 4.1.2.14). Catalysed by 2-dehydro-3-deoxyphosphogluconate aldolase / (4S)-4-hydroxy-2-oxoglutarate aldolase: DXK01_015170.

Thiamine biosynthesis, archaea, AIR (+ NAD+) => TMP/TPP (module M00896, complete in this genome)
(1) Glycine + NAD+ <=> ADP-5-ethyl-4-methylthiazole-2-carboxylate. NAD+ + Glycine + Hydrogen sulfide <=> Nicotinamide + ADP-5-ethyl-4-methylthiazole-2-carboxylate + 3 H2O (R12026, EC 2.4.2.59). Catalysed by sulfide-dependent adenosine diphosphate thiazole synthase: DXK01_001245.
(2) ADP-5-ethyl-4-methylthiazole-2-carboxylate <=> 2-(2-Carboxy-4-methylthiazol-5-yl)ethyl phosphate. Reaction R10711. No gene is listed for this step.
(3) New starting compound: Aminoimidazole ribotide <=> 4-Amino-2-methyl-5-(phosphooxymethyl)pyrimidine. Aminoimidazole ribotide + S-Adenosyl-L-methionine <=> 4-Amino-2-methyl-5-(phosphooxymethyl)pyrimidine + 5'-Deoxyadenosine + L-Methionine + Formate + CO (R03472, EC 4.1.99.17). Catalysed by phosphomethylpyrimidine synthase: thiC (DXK01_001240).
(4) 4-Amino-2-methyl-5-(phosphooxymethyl)pyrimidine <=> 4-Amino-5-hydroxymethyl-2-methylpyrimidine diphosphate. ATP + 4-Amino-2-methyl-5-(phosphooxymethyl)pyrimidine <=> ADP + 4-Amino-5-hydroxymethyl-2-methylpyrimidine diphosphate (R04509, EC 2.7.4.7). Catalysed by hydroxymethylpyrimidine/phosphomethylpyrimidine kinase: thiD (DXK01_001260).
(5) 4-Amino-5-hydroxymethyl-2-methylpyrimidine diphosphate + 2-(2-Carboxy-4-methylthiazol-5-yl)ethyl phosphate <=> Thiamin monophosphate. 4-Amino-5-hydroxymethyl-2-methylpyrimidine diphosphate + 2-(2-Carboxy-4-methylthiazol-5-yl)ethyl phosphate <=> Thiamin monophosphate + Diphosphate + CO2 (R10712, EC 2.5.1.3). Catalysed by thiamine-phosphate pyrophosphorylase: DXK01_001235, DXK01_001255, DXK01_017695.
(6) Thiamin monophosphate <=> Thiamin diphosphate. ATP + Thiamin monophosphate <=> ADP + Thiamin diphosphate (R00617, EC 2.7.4.16). Catalysed by thiamine-monophosphate kinase: thiL (DXK01_014885).

GDP-D-Rha4N biosynthesis, Fru-6P => GDP-D-Rha4N (module M01006, complete in this genome)
(1) D-Fructose 6-phosphate <=> D-Mannose 6-phosphate. D-Mannose 6-phosphate <=> D-Fructose 6-phosphate (R00772, EC 5.3.1.8). Catalysed by mannose-6-phosphate isomerase: DXK01_019270.
(2) D-Mannose 6-phosphate <=> D-Mannose 1-phosphate (R01818, EC 5.4.2.8). Catalysed by phosphomannomutase: glmM (DXK01_000565).
(3) D-Mannose 1-phosphate <=> GDP-mannose. GTP + D-Mannose 1-phosphate <=> Diphosphate + GDP-mannose (R00885, EC 2.7.7.13). Catalysed by mannose-1-phosphate guanylyltransferase: DXK01_007365.
(4) GDP-mannose <=> GDP-4-dehydro-6-deoxy-D-mannose. GDP-mannose <=> GDP-4-dehydro-6-deoxy-D-mannose + H2O (R00888, EC 4.2.1.47). Catalysed by GDPmannose 4,6-dehydratase: gmd (DXK01_017120), gmd (DXK01_017895), gmd (DXK01_018650), gmd (DXK01_020635).
(5) GDP-4-dehydro-6-deoxy-D-mannose <=> GDP-4-amino-4,6-dideoxy-alpha-D-mannose. GDP-4-amino-4,6-dideoxy-alpha-D-mannose + 2-Oxoglutarate <=> GDP-4-dehydro-6-deoxy-D-mannose + L-Glutamate (R10460, EC 2.6.1.102). Catalysed by perosamine synthetase: DXK01_010760.

Adenine ribonucleotide biosynthesis, IMP => ADP,ATP (module M00049, complete in this genome)
(1) IMP <=> N6-(1,2-Dicarboxyethyl)-AMP. GTP + IMP + L-Aspartate <=> GDP + Orthophosphate + N6-(1,2-Dicarboxyethyl)-AMP (R01135, EC 6.3.4.4). Catalysed by adenylosuccinate synthase: DXK01_021445.
(2) N6-(1,2-Dicarboxyethyl)-AMP <=> AMP. N6-(1,2-Dicarboxyethyl)-AMP <=> Fumarate + AMP (R01083, EC 4.3.2.2). Catalysed by adenylosuccinate lyase: purB (DXK01_001380).
(3) AMP <=> ADP. ATP + AMP <=> 2 ADP (R00127, EC 2.7.4.3). Catalysed by adenylate kinase: DXK01_010205.
(4) ADP <=> ATP. ATP + NDP <=> ADP + Nucleoside triphosphate (R00331, EC 2.7.4.6). Catalysed by nucleoside-diphosphate kinase: DXK01_011505.

CMP-KDO biosynthesis, ribulose-5P => CMP-KDO (module M00063, complete in this genome)
(1) D-Ribulose 5-phosphate <=> D-Arabinose 5-phosphate. D-Arabinose 5-phosphate <=> D-Ribulose 5-phosphate (R01530, EC 5.3.1.13). Catalysed by arabinose-5-phosphate isomerase: DXK01_003980.
(2) D-Arabinose 5-phosphate <=> 3-Deoxy-D-manno-octulosonate 8-phosphate. 3-Deoxy-D-manno-octulosonate 8-phosphate + Orthophosphate <=> Phosphoenolpyruvate + D-Arabinose 5-phosphate + H2O (R03254, EC 2.5.1.55). Catalysed by 2-dehydro-3-deoxyphosphooctonate aldolase (KDO 8-P synthase): DXK01_010895.
(3) 3-Deoxy-D-manno-octulosonate 8-phosphate <=> 3-Deoxy-D-manno-octulosonate. 3-Deoxy-D-manno-octulosonate 8-phosphate + H2O <=> 3-Deoxy-D-manno-octulosonate + Orthophosphate (R03350, EC 3.1.3.45). Catalysed by 3-deoxy-D-manno-octulosonate 8-phosphate phosphatase (KDO 8-P phosphatase): DXK01_020940.
(4) 3-Deoxy-D-manno-octulosonate <=> CMP-3-deoxy-D-manno-octulosonate. CTP + 3-Deoxy-D-manno-octulosonate <=> Diphosphate + CMP-3-deoxy-D-manno-octulosonate (R03351, EC 2.7.7.38). Catalysed by 3-deoxy-manno-octulosonate cytidylyltransferase (CMP-KDO synthetase): kdsB (DXK01_016750).

C1-unit interconversion, prokaryotes (module M00140, complete in this genome)
(1) Tetrahydrofolate <=> 5,10-Methylenetetrahydrofolate. 5,10-Methylenetetrahydrofolate + Glycine + H2O <=> Tetrahydrofolate + L-Serine (R00945, EC 2.1.2.1). Catalysed by glycine hydroxymethyltransferase: DXK01_016785.
(2) 5,10-Methylenetetrahydrofolate <=> 5,10-Methenyltetrahydrofolate. 5,10-Methylenetetrahydrofolate + NADP+ <=> 5,10-Methenyltetrahydrofolate + NADPH (R01220, EC 1.5.1.5). Catalysed by methylenetetrahydrofolate dehydrogenase (NADP+) / methenyltetrahydrofolate cyclohydrolase: folD (DXK01_013300).
(3) 5,10-Methenyltetrahydrofolate <=> 10-Formyltetrahydrofolate. 5,10-Methenyltetrahydrofolate + H2O <=> 10-Formyltetrahydrofolate + H+ (R01655, EC 3.5.4.9). Catalysed by methylenetetrahydrofolate dehydrogenase (NADP+) / methenyltetrahydrofolate cyclohydrolase: folD; methenyltetrahydrofolate cyclohydrolase: DXK01_007985.
(4) 10-Formyltetrahydrofolate <=> Tetrahydrofolate. Tetrahydrofolate + Formate + ATP <=> ADP + Orthophosphate + 10-Formyltetrahydrofolate (R00943, EC 6.3.4.3). Catalysed by formate--tetrahydrofolate ligase: DXK01_016790.

Histidine degradation, histidine => N-formiminoglutamate => glutamate (module M00045, complete in this genome)
(1) L-Histidine <=> Urocanate. L-Histidine <=> Urocanate + Ammonia (R01168, EC 4.3.1.3). Catalysed by histidine ammonia-lyase: hutH (DXK01_007990).
(2) Urocanate <=> 4-Imidazolone-5-propanoate. 4-Imidazolone-5-propanoate <=> Urocanate + H2O (R02914, EC 4.2.1.49). Catalysed by urocanate hydratase: DXK01_007970.
(3) 4-Imidazolone-5-propanoate <=> N-Formimino-L-glutamate. 4-Imidazolone-5-propanoate + H2O <=> N-Formimino-L-glutamate (R02288, EC 3.5.2.7). Catalysed by imidazolonepropionase: DXK01_007980.
(4) N-Formimino-L-glutamate <=> N-Formyl-L-glutamate. Reaction R02286. No gene is listed for this step.
(5) N-Formyl-L-glutamate <=> L-Glutamate. Reaction R00525. No gene is listed for this step.
  Alternative to steps 4-5: N-Formimino-L-glutamate <=> L-Glutamate. 5-Formiminotetrahydrofolate + L-Glutamate <=> Tetrahydrofolate + N-Formimino-L-glutamate (R02287, EC 2.1.2.5). Catalysed by glutamate formiminotransferase / 5-formyltetrahydrofolate cyclo-ligase: ftcD (DXK01_007975).

Isoleucine biosynthesis, pyruvate => 2-oxobutanoate (module M00535, complete in this genome)
(1) Pyruvate <=> (R)-2-Methylmalate. Acetyl-CoA + Pyruvate + H2O <=> (R)-2-Methylmalate + CoA (R07399, EC 2.3.3.21). Catalysed by (R)-citramalate synthase: DXK01_021500.
(2) (R)-2-Methylmalate <=> 2-Methylmaleate. (R)-2-Methylmalate <=> 2-Methylmaleate + H2O (R03896, EC 4.2.1.35). Catalysed by 3-isopropylmalate/(R)-2-methylmalate dehydratase large subunit: leuC (DXK01_021510); 3-isopropylmalate/(R)-2-methylmalate dehydratase small subunit: leuD (DXK01_021505).
(3) 2-Methylmaleate <=> D-erythro-3-Methylmalate. 2-Methylmaleate + H2O <=> D-erythro-3-Methylmalate (R03898, EC 4.2.1.35). Catalysed by 3-isopropylmalate/(R)-2-methylmalate dehydratase large subunit: leuC; 3-isopropylmalate/(R)-2-methylmalate dehydratase small subunit: leuD.
(4) D-erythro-3-Methylmalate <=> 2-Oxobutanoate. 2-Oxobutanoate + CO2 + NADH + H+ <=> D-erythro-3-Methylmalate + NAD+ (R00994, EC 1.1.1.85). Catalysed by 3-isopropylmalate dehydrogenase: leuB (DXK01_021490).

Glycine cleavage system (module M00621, complete in this genome)
(1) Glycine + Lipoylprotein <=> [Protein]-S8-aminomethyldihydrolipoyllysine + CO2 (R03425, EC 1.4.4.2). Catalysed by glycine cleavage system P protein (glycine dehydrogenase): gcvP (DXK01_018170).
(2) [Protein]-S8-aminomethyldihydrolipoyllysine + Tetrahydrofolate <=> Dihydrolipoylprotein + 5,10-Methylenetetrahydrofolate + Ammonia (R04125, EC 2.1.2.10). Catalysed by glycine cleavage system T protein (aminomethyltransferase): gcvT (DXK01_011305).
(3) Dihydrolipoylprotein <=> Lipoylprotein. Dihydrolipoylprotein + NAD+ <=> Lipoylprotein + NADH + H+ (R03815, EC 1.8.1.4). Catalysed by dihydrolipoyl dehydrogenase: lpdA (DXK01_005105), lpdA (DXK01_008440).
(4) From the substrate of step 2: Glycine + Tetrahydrofolate <=> Ammonia + 5,10-Methylenetetrahydrofolate. Glycine + Tetrahydrofolate + NAD+ <=> 5,10-Methylenetetrahydrofolate + Ammonia + CO2 + NADH + H+ (R01221, EC 1.4.1.27). Catalysed by glycine cleavage system P protein (glycine dehydrogenase): gcvP; dihydrolipoyl dehydrogenase: lpdA; glycine cleavage system T protein (aminomethyltransferase): gcvT; glycine cleavage system H protein: gcvH (DXK01_007120).

Leucine biosynthesis, 2-oxoisovalerate => 2-oxoisocaproate (module M00432, complete in this genome)
(1) 3-Methyl-2-oxobutanoic acid + Acetyl-CoA <=> alpha-Isopropylmalate. alpha-Isopropylmalate + CoA <=> Acetyl-CoA + 3-Methyl-2-oxobutanoic acid + H2O (R01213, EC 2.3.3.13). Catalysed by 2-isopropylmalate synthase: DXK01_021515.
(2) alpha-Isopropylmalate => (2R,3S)-3-Isopropylmalate. alpha-Isopropylmalate <=> 2-Isopropylmaleate + H2O (R03968, EC 4.2.1.33). Catalysed by 3-isopropylmalate/(R)-2-methylmalate dehydratase large subunit: leuC; 3-isopropylmalate/(R)-2-methylmalate dehydratase small subunit: leuD. Then: (2R,3S)-3-Isopropylmalate <=> 2-Isopropylmaleate + H2O (R04001, EC 4.2.1.33). Catalysed by 3-isopropylmalate/(R)-2-methylmalate dehydratase large subunit: leuC; 3-isopropylmalate/(R)-2-methylmalate dehydratase small subunit: leuD.
(3) (2R,3S)-3-Isopropylmalate <=> 4-Methyl-2-oxopentanoate. (2R,3S)-3-Isopropylmalate + NAD+ <=> (2S)-2-Isopropyl-3-oxosuccinate + NADH + H+ (R04426, EC 1.1.1.85). Catalysed by 3-isopropylmalate dehydrogenase: leuB. Then: 4-Methyl-2-oxopentanoate + CO2 <=> (2S)-2-Isopropyl-3-oxosuccinate (R01652). Non-enzymatic.

Pyruvate oxidation, pyruvate => acetyl-CoA (module M00307, complete in this genome)
(1) Pyruvate + Thiamin diphosphate => 2-(alpha-Hydroxyethyl)thiamine diphosphate. Pyruvate + Thiamin diphosphate <=> 2-(alpha-Hydroxyethyl)thiamine diphosphate + CO2 (R00014, EC 2.2.1.6). Catalysed by acetolactate synthase I/II/III large subunit: ilvB; acetolactate synthase I/III small subunit: ilvN.
(2) 2-(alpha-Hydroxyethyl)thiamine diphosphate + Enzyme N6-(lipoyl)lysine => [Dihydrolipoyllysine-residue acetyltransferase] S-acetyldihydrolipoyllysine + Thiamin diphosphate. Reaction R03270. No gene is listed for this step.
(3) [Dihydrolipoyllysine-residue acetyltransferase] S-acetyldihydrolipoyllysine => Acetyl-CoA + Enzyme N6-(dihydrolipoyl)lysine. Reaction R02569. No gene is listed for this step.
  Alternative to steps 1-3: Pyruvate <=> Acetyl-CoA. Pyruvate + CoA + NAD+ <=> Acetyl-CoA + CO2 + NADH + H+ (R00209, EC 1.2.1.104). Catalysed by dihydrolipoyl dehydrogenase: lpdA. Alternatively: 2 Reduced ferredoxin + Acetyl-CoA + CO2 + 2 H+ <=> 2 Oxidized ferredoxin + Pyruvate + CoA (R01196, EC 1.2.7.1, 1.2.7.11). Catalysed by 2-oxoglutarate/2-oxoacid ferredoxin oxidoreductase subunit alpha: DXK01_006605, vorB (DXK01_019410); 2-oxoglutarate/2-oxoacid ferredoxin oxidoreductase subunit beta: DXK01_006600, DXK01_019420; pyruvate-ferredoxin/flavodoxin oxidoreductase: nifJ (DXK01_021270). Alternatively: Pyruvate + CoA + Oxidized flavodoxin <=> Acetyl-CoA + CO2 + Reduced flavodoxin (R10866, EC 1.2.8.1). Catalysed by pyruvate-ferredoxin/flavodoxin oxidoreductase: nifJ.
(4) Enzyme N6-(dihydrolipoyl)lysine <=> Enzyme N6-(lipoyl)lysine. Enzyme N6-(dihydrolipoyl)lysine + NAD+ <=> Enzyme N6-(lipoyl)lysine + NADH + H+ (R07618, EC 1.8.1.4). Catalysed by dihydrolipoyl dehydrogenase: lpdA.

dTDP-L-Rha biosynthesis, Glc-1P => dTDP-L-Rha (module M00793, complete in this genome)
(1) D-Glucose 1-phosphate <=> dTDP-glucose. dTTP + D-Glucose 1-phosphate <=> Diphosphate + dTDP-glucose (R02328, EC 2.7.7.24). Catalysed by glucose-1-phosphate thymidylyltransferase: rfbA (DXK01_021940).
(2) dTDP-glucose <=> dTDP-4-oxo-6-deoxy-D-glucose. dTDP-glucose <=> dTDP-4-oxo-6-deoxy-D-glucose + H2O (R06513, EC 4.2.1.46). Catalysed by dTDP-glucose 4,6-dehydratase: rfbB (DXK01_021935).
(3) dTDP-4-oxo-6-deoxy-D-glucose <=> dTDP-4-dehydro-beta-L-rhamnose (R06514, EC 5.1.3.13). Catalysed by dTDP-4-dehydrorhamnose 3,5-epimerase: rfbC (DXK01_016110).
(4) dTDP-4-dehydro-beta-L-rhamnose <=> dTDP-L-rhamnose. dTDP-L-rhamnose + NADP+ <=> dTDP-4-dehydro-beta-L-rhamnose + NADPH + H+ (R02777, EC 1.1.1.133). Catalysed by dTDP-4-dehydrorhamnose reductase: DXK01_016855, rfbD (DXK01_021180).

Lipoic acid biosynthesis, plants and bacteria, octanoyl-ACP => dihydrolipoyl-E2/H (module M00881, complete in this genome)
(1) Octanoyl-[acp] <=> [Lipoyl-carrier protein E2]-N6-octanoyl-L-lysine. Octanoyl-[acp] + Lipoyl-carrier protein E2 <=> [Lipoyl-carrier protein E2]-N6-octanoyl-L-lysine + Acyl-carrier protein (R12427, EC 2.3.1.181). Catalysed by lipoyl(octanoyl) transferase: lipB (DXK01_018125).
(2) [Lipoyl-carrier protein E2]-N6-octanoyl-L-lysine <=> Enzyme N6-(dihydrolipoyl)lysine. [Lipoyl-carrier protein E2]-N6-octanoyl-L-lysine + [Fe-S] cluster scaffold protein carrying a [4Fe-4S]2+ cluster + 2 S-Adenosyl-L-methionine + 2 Reduced [2Fe-2S] ferredoxin + 8 H+ <=> Enzyme N6-(dihydrolipoyl)lysine + [Fe-S] cluster scaffold protein + 2 Hydrogen sulfide + 4 Fe2+ + 2 L-Methionine + 2 5'-Deoxyadenosine + 2 Oxidized [2Fe-2S] ferredoxin (R12423, EC 2.8.1.8). Catalysed by lipoyl synthase: lipA (DXK01_009840).
(3) From the substrate of step 1: Octanoyl-[acp] <=> [Glycine cleavage system H]-N6-octanoyl-L-lysine. Octanoyl-[acp] + Glycine cleavage system H <=> [Glycine cleavage system H]-N6-octanoyl-L-lysine + Acyl-carrier protein (R12428, EC 2.3.1.181). Catalysed by lipoyl(octanoyl) transferase: lipB.
(4) [Glycine cleavage system H]-N6-octanoyl-L-lysine <=> Dihydrolipoylprotein. [Glycine cleavage system H]-N6-octanoyl-L-lysine + [Fe-S] cluster scaffold protein carrying a [4Fe-4S]2+ cluster + 2 S-Adenosyl-L-methionine + 2 Reduced [2Fe-2S] ferredoxin + 8 H+ <=> Dihydrolipoylprotein + [Fe-S] cluster scaffold protein + 2 Hydrogen sulfide + 4 Fe2+ + 2 L-Methionine + 2 5'-Deoxyadenosine + 2 Oxidized [2Fe-2S] ferredoxin (R12424, EC 2.8.1.8). Catalysed by lipoyl synthase: lipA.

Serine biosynthesis, glycerate-3P => serine (module M00020, complete in this genome)
(1) 3-Phospho-D-glycerate <=> 3-Phosphonooxypyruvate. 3-Phospho-D-glycerate + NAD+ <=> 3-Phosphonooxypyruvate + NADH + H+ (R01513, EC 1.1.1.95). Catalysed by D-3-phosphoglycerate dehydrogenase / 2-oxoglutarate reductase: DXK01_018285.
(2) 3-Phosphonooxypyruvate <=> O-Phospho-L-serine. O-Phospho-L-serine + 2-Oxoglutarate <=> 3-Phosphonooxypyruvate + L-Glutamate (R04173, EC 2.6.1.52). Catalysed by phosphoserine aminotransferase: serC (DXK01_018290).
(3) O-Phospho-L-serine <=> L-Serine. O-Phospho-L-serine + H2O <=> L-Serine + Orthophosphate (R00582, EC 3.1.3.3). Catalysed by phosphoserine phosphatase: serB (DXK01_016080).

Proline biosynthesis, glutamate => proline (module M00015, complete in this genome)
(1) L-Glutamate <=> L-Glutamyl 5-phosphate. ATP + L-Glutamate <=> ADP + L-Glutamyl 5-phosphate (R00239, EC 2.7.2.11). Catalysed by glutamate 5-kinase: proB (DXK01_002380).
(2) L-Glutamyl 5-phosphate <=> L-Glutamate 5-semialdehyde. L-Glutamate 5-semialdehyde + Orthophosphate + NADP+ <=> L-Glutamyl 5-phosphate + NADPH + H+ (R03313, EC 1.2.1.41). Catalysed by glutamate-5-semialdehyde dehydrogenase: DXK01_002575.
(3) L-Glutamate 5-semialdehyde <=> (S)-1-Pyrroline-5-carboxylate. L-Glutamate 5-semialdehyde <=> (S)-1-Pyrroline-5-carboxylate + H2O (R03314). Non-enzymatic.
(4) (S)-1-Pyrroline-5-carboxylate <=> L-Proline. L-Proline + NADP+ <=> (S)-1-Pyrroline-5-carboxylate + NADPH + H+ (R01251, EC 1.5.1.2). Catalysed by pyrroline-5-carboxylate reductase: proC (DXK01_002175).

Phosphatidylethanolamine (PE) biosynthesis, PA => PS => PE (module M00093, complete in this genome)
(1) Phosphatidate <=> CDP-diacylglycerol. CTP + Phosphatidate <=> Diphosphate + CDP-diacylglycerol (R01799, EC 2.7.7.41). Catalysed by phosphatidate cytidylyltransferase: DXK01_009445.
(2) CDP-diacylglycerol <=> Phosphatidylserine. CDP-diacylglycerol + L-Serine <=> CMP + Phosphatidylserine (R01800, EC 2.7.8.8). Catalysed by CDP-diacylglycerol---serine O-phosphatidyltransferase: pssA (DXK01_009110).
(3) Phosphatidylserine <=> Phosphatidylethanolamine. Phosphatidylserine <=> Phosphatidylethanolamine + CO2 (R02055, EC 4.1.1.65). Catalysed by phosphatidylserine decarboxylase: DXK01_009115.

CMP-KDN biosynthesis, Man-6P => CMP-KDN (module M00954, complete in this genome)
(1) D-Mannose 6-phosphate <=> 3-Deoxy-D-glycero-D-galacto-non-2-ulopyranosonate 9-phosphate. Phosphoenolpyruvate + D-Mannose 6-phosphate + H2O <=> 3-Deoxy-D-glycero-D-galacto-non-2-ulopyranosonate 9-phosphate + Orthophosphate (R11439, EC 2.5.1.132). Catalysed by 3-deoxy-D-glycero-D-galacto-nononate 9-phosphate synthase: DXK01_006200.
(2) 3-Deoxy-D-glycero-D-galacto-non-2-ulopyranosonate 9-phosphate <=> 3-Deoxy-D-glycero-D-galacto-non-2-ulopyranosonate. 3-Deoxy-D-glycero-D-galacto-non-2-ulopyranosonate 9-phosphate + H2O <=> 3-Deoxy-D-glycero-D-galacto-non-2-ulopyranosonate + Orthophosphate (R11440, EC 3.1.3.103). Catalysed by 3-deoxy-D-glycero-D-galacto-nononate 9-phosphatase: DXK01_006205.
(3) 3-Deoxy-D-glycero-D-galacto-non-2-ulopyranosonate <=> CMP-3-deoxy-D-glycero-D-galacto-non-2-ulopyranosonate. CTP + 3-Deoxy-D-glycero-D-galacto-non-2-ulopyranosonate <=> Diphosphate + CMP-3-deoxy-D-glycero-D-galacto-non-2-ulopyranosonate (R11441, EC 2.7.7.92). Catalysed by 3-deoxy-D-glycero-D-galacto-nononate cytidylyltransferase: DXK01_006195.

Cysteine biosynthesis, serine => cysteine (module M00021, complete in this genome)
(1) L-Serine <=> O-Acetyl-L-serine. L-Serine + Acetyl-CoA <=> O-Acetyl-L-serine + CoA (R00586, EC 2.3.1.30). Catalysed by serine O-acetyltransferase: DXK01_005460, DXK01_018795.
(2) O-Acetyl-L-serine + Hydrogen sulfide <=> L-Cysteine. O-Acetyl-L-serine + Hydrogen sulfide <=> L-Cysteine + Acetate (R00897, EC 2.5.1.47). Catalysed by cysteine synthase: cysK (DXK01_005465), cysK (DXK01_021480).

Phosphate acetyltransferase-acetate kinase pathway, acetyl-CoA => acetate (module M00579, complete in this genome)
(1) Acetyl-CoA <=> Acetyl phosphate. Acetyl-CoA + Orthophosphate <=> CoA + Acetyl phosphate (R00230, EC 2.3.1.8). Catalysed by phosphate acetyltransferase: pta (DXK01_002665).
(2) Acetyl phosphate <=> Acetate. ATP + Acetate <=> ADP + Acetyl phosphate (R00315, EC 2.7.2.1). Catalysed by acetate kinase: DXK01_002660.

CAM (Crassulacean acid metabolism), light (module M00169, complete in this genome)
(1) (S)-Malate <=> Pyruvate + CO2. (S)-Malate + NADP+ <=> Pyruvate + CO2 + NADPH + H+ (R00216, EC 1.1.1.40). Catalysed by malate dehydrogenase (oxaloacetate-decarboxylating)(NADP+): DXK01_021710.
(2) Pyruvate <=> Phosphoenolpyruvate. ATP + Pyruvate + Orthophosphate <=> AMP + Phosphoenolpyruvate + Diphosphate (R00206, EC 2.7.9.1). Catalysed by pyruvate, orthophosphate dikinase: DXK01_017705.

Glycogen degradation, glycogen => glucose-6P (module M00855, complete in this genome)
(1) Starch <=> D-Glucose 1-phosphate. Starch + Orthophosphate <=> Amylose + D-Glucose 1-phosphate (R02111, EC 2.4.1.1). Catalysed by glycogen phosphorylase: DXK01_015085; 4-alpha-glucanotransferase: DXK01_000145; pullulanase: pulA (DXK01_020865).
(2) D-Glucose 1-phosphate <=> D-Glucose 6-phosphate (R08639, EC 5.4.2.2). Catalysed by phosphoglucomutase: DXK01_014640.

Proline degradation, proline => glutamate (module M00970, complete in this genome)
(1) L-Proline <=> (S)-1-Pyrroline-5-carboxylate. L-Proline + Quinone <=> (S)-1-Pyrroline-5-carboxylate + Hydroquinone (R01253, EC 1.5.5.2). Catalysed by RHH-type transcriptional regulator, proline utilization regulon repressor / proline dehydrogenase / delta 1-pyrroline-5-carboxylate dehydrogenase: DXK01_006590.
(2) (S)-1-Pyrroline-5-carboxylate <=> L-Glutamate 5-semialdehyde. L-Glutamate 5-semialdehyde <=> (S)-1-Pyrroline-5-carboxylate + H2O (R03314). Non-enzymatic.
(3) L-Glutamate 5-semialdehyde <=> L-Glutamate. L-Glutamate 5-semialdehyde + NADP+ + H2O <=> L-Glutamate + NADPH + H+ (R13148, EC 1.2.1.88). Catalysed by RHH-type transcriptional regulator, proline utilization regulon repressor / proline dehydrogenase / delta 1-pyrroline-5-carboxylate dehydrogenase: DXK01_006590.

UDP-GlcA/GalA biosynthesis, UDP-Glc => UDP-GlcA => UDP-GalA (module M00999, complete in this genome)
(1) UDP-glucose <=> UDP-glucuronate. UDP-glucose + H2O + 2 NAD+ <=> UDP-glucuronate + 2 NADH + 2 H+ (R00286, EC 1.1.1.22). Catalysed by UDPglucose 6-dehydrogenase: DXK01_016105, DXK01_017960, DXK01_018760.
(2) UDP-glucuronate <=> UDP-D-galacturonate (R01385, EC 5.1.3.6). Catalysed by UDP-glucuronate 4-epimerase: DXK01_018765.

GDP-L-Fuc biosynthesis, L-Fuc => GDP-L-Fuc (module M01001, complete in this genome)
(1) L-Fucose <=> L-Fucose 1-phosphate. ATP + L-Fucose <=> ADP + L-Fucose 1-phosphate (R03161, EC 2.7.1.52). Catalysed by fucokinase / fucose-1-phosphate guanylyltransferase: fkp (DXK01_014525).
(2) L-Fucose 1-phosphate <=> GDP-L-fucose. GTP + L-Fucose 1-phosphate <=> Diphosphate + GDP-L-fucose (R01951, EC 2.7.7.30). Catalysed by fucokinase / fucose-1-phosphate guanylyltransferase: fkp.

Citrate cycle (TCA cycle, Krebs cycle) (module M00009, partly present)
(1) Acetyl-CoA + Oxaloacetate <=> Citrate. Reaction R00351 (DXK01_022190), as in step 1 of module M00010.
(2) Citrate <=> Isocitrate. Reaction R01325 (DXK01_022200), as in step 2 of module M00010. Then: Reaction R01900 (DXK01_022200), as in step 2 of module M00010. Alternatively: Reaction R01324 (DXK01_022200), as in step 2 of module M00010.
